P1_F1 (Mvgnu/glyclact): Butanoate metabolism
Organism: an organism or community that the file does not name
7 reactions and 5 genes.
The model file names no subsystems; reactions are grouped by the subsystem or pathway that their identifiers have in BiGG, VMH, KEGG or MetaCyc, so a group may be only a fragment of its pathway.

reaction | equation | compartment | EC | gene rule | PMID
BDH: 3-HYDROXYBUTYRATE-DEHYDROGENASE-RXN | (R)-3-Hydroxybutanoate + NAD+ <=> Acetoacetate + H+ + NADH | cytosol | 1.1.1.30 | AFOLCCFP_00032 | -
BTDD_RR: R R  butanediol dehydrogenase | R R 2 3 Butanediol + NAD+ <=> R Acetoin + H+ + NADH | cytosol | 1.1.1.4 | AFOLCCFP_01955 | -
ACTD: Acetoin dehydrogenase | R Acetoin + NAD+ => Diacetyl + H+ + NADH | cytosol | 1.1.1.303 | - | -
ACTD_1 | Diacetyl + NADH + H+ => R Acetoin + NAD+ | cytosol | - | AFOLCCFP_00471 | -
ARSR | R Acetoin <=> S-acetoin | cytosol | - | - | -
SAOR | Diacetyl + NADH + H+ => S-acetoin + NAD+ | cytosol | - | AFOLCCFP_00471 | -
HCO3E: HCO3 equilibration reaction | CO2 + H2O <=> H+ + Bicarbonate | cytosol | 4.2.1.1 | AFOLCCFP_00459 or AFOLCCFP_01062 (can also be spontaneous) | -